One subsystem of SRR9206390.asm1 (Gibbons-Lab/2021_microbiome_course_data), a genome-scale metabolic model of an organism or community that the file does not name: 6 reactions and 7 genes.
The model file names no subsystems; reactions are grouped by the subsystem or pathway that their identifiers have in BiGG, VMH, KEGG or MetaCyc, so a group may be only a fragment of its pathway.

1. Deamino-NAD+ nucleotidohydrolase, EC 3.6.1.22, 3.6.1.9
   Deamino-NAD+ + H2O → AMP + 2 H+ + Nicotinate D-ribonucleotide  (cytosol)
   Genes: k141_21_104 or k141_55_34

2. 5'-nucleotidase, EC 3.1.3.-, 3.1.3.5
   H2O + Nicotinate D-ribonucleotide → Nicotinate D-ribonucleoside + Phosphate  (cytosol)
   Genes: k141_22_252 or k141_36_249 or k141_36_55

3. Nicotinate-mononucleotide adenylyltransferase, EC 6.3.5.1
   ATP + Deamino-NAD+ + L-Glutamine + H2O → AMP + L-Glutamate + H+ + NAD+ + Diphosphate  (cytosol)
   Genes: k141_64_227

4. Nicotinamide ribonucleotide phosphohydrolase, EC 3.1.3.-, 3.1.3.5
   H2O + NMN → Phosphate + N Ribosylnicotinamide  (cytosol)
   Genes: k141_22_252 or k141_36_249 or k141_36_55

5. Purine nucleoside phosphorylase, EC 2.4.2.1
   Phosphate + N Ribosylnicotinamide ⇌ H+ + Nicotinamide + Alpha-D-Ribose 1-phosphate  (cytosol)
   Genes: k141_23_368

6. Nucleotide phosphatase, EC 2.4.2.1
   H+ + Nicotinate + Alpha-D-Ribose 1-phosphate → Nicotinate D-ribonucleoside + Phosphate  (cytosol)
   Genes: k141_23_368

Subsystem: NAD Metabolism